Pathway: Peptidoglycan biosynthesis - Salmonella bongori N268-08
KEGG pathway sbz00550
Organism: Salmonella bongori N268-08 (Prokaryotes > Bacteria > Enterobacteria > Salmonella)
Projected from a reference pathway through KEGG orthologs, so not all of it need apply to this organism.
Class: Metabolism > Glycan biosynthesis and metabolism

Peptidoglycan is a macromolecule made of long aminosugar strands cross-linked by short peptides. It forms the cell wall in bacteria surrounding the cytoplasmic membrane. The glycan strands are typically comprised of repeating N-acetylglucosamine (GlcNAc) and N-acetylmuramic acid (MurNAc) disaccharides. Each MurNAc is linked to a peptide of three to five amino acid residues. Disaccharide subunits are first assembled on the cytoplasmic side of the bacterial membrane on a polyisoprenoid anchor (lipid I and II). Polymerization of disaccharide subunits by transglycosylases and cross-linking of glycan strands by transpeptidases occur on the other side of the membrane. Bacterial cell wall biosynthesis inhibitors form a major class of antibiotics.

Reactions:
  UDP-N-acetyl-alpha-D-glucosamine => UDP-N-acetyl-3-(1-carboxyvinyl)-D-glucosamine. Phosphoenolpyruvate + UDP-N-acetyl-alpha-D-glucosamine <=> UDP-N-acetyl-3-(1-carboxyvinyl)-D-glucosamine + Orthophosphate (R00660, EC 2.5.1.7). Catalysed by UDP-N-acetylglucosamine 1-carboxyvinyltransferase: A464_3388.
  UDP-N-acetyl-3-(1-carboxyvinyl)-D-glucosamine => UDP-N-acetylmuramate. UDP-N-acetylmuramate + NAD+ <=> UDP-N-acetyl-3-(1-carboxyvinyl)-D-glucosamine + NADH + H+ (R03191, EC 1.3.1.98). Catalysed by UDP-N-acetylmuramate dehydrogenase: A464_4159.
  UDP-N-acetylmuramate => UDP-N-acetylmuramoyl-L-alanine. ATP + UDP-N-acetylmuramate + L-Alanine <=> ADP + Orthophosphate + UDP-N-acetylmuramoyl-L-alanine (R03193, EC 6.3.2.8). Catalysed by UDP-N-acetylmuramate--alanine ligase: A464_124.
  UDP-N-acetylmuramoyl-L-alanine => UDP-N-acetylmuramoyl-L-alanyl-D-glutamate. ATP + UDP-N-acetylmuramoyl-L-alanine + D-Glutamate <=> ADP + Orthophosphate + UDP-N-acetylmuramoyl-L-alanyl-D-glutamate (R02783, EC 6.3.2.9). Catalysed by UDP-N-acetylmuramoylalanine--D-glutamate ligase: A464_121.
  UDP-N-acetylmuramoyl-L-alanyl-gamma-D-glutamyl-L-lysine + D-Alanyl-D-alanine => UDPMurNAc(oyl-L-Ala-D-gamma-Glu-L-Lys-D-Ala-D-Ala). ATP + UDP-N-acetylmuramoyl-L-alanyl-gamma-D-glutamyl-L-lysine + D-Alanyl-D-alanine <=> ADP + Orthophosphate + UDPMurNAc(oyl-L-Ala-D-gamma-Glu-L-Lys-D-Ala-D-Ala) (R04573, EC 6.3.2.10). Catalysed by UDP-N-acetylmuramoyl-tripeptide--D-alanyl-D-alanine ligase: A464_119.
  UDPMurNAc(oyl-L-Ala-D-gamma-Glu-L-Lys-D-Ala-D-Ala) + di-trans,poly-cis-Undecaprenyl phosphate => MurAc(oyl-L-Ala-D-gamma-Glu-L-Lys-D-Ala-D-Ala)-diphospho-undecaprenol. UDPMurNAc(oyl-L-Ala-D-gamma-Glu-L-Lys-D-Ala-D-Ala) + di-trans,poly-cis-Undecaprenyl phosphate <=> UMP + MurAc(oyl-L-Ala-D-gamma-Glu-L-Lys-D-Ala-D-Ala)-diphospho-undecaprenol (R05629, EC 2.7.8.13). Catalysed by phospho-N-acetylmuramoyl-pentapeptide-transferase: A464_120.
  MurAc(oyl-L-Ala-D-gamma-Glu-L-Lys-D-Ala-D-Ala)-diphospho-undecaprenol => Undecaprenyl-diphospho-N-acetylmuramoyl-(N-acetylglucosamine)-L-alanyl-gamma-D-glutamyl-L-lysyl-D-alanyl-D-alanine. MurAc(oyl-L-Ala-D-gamma-Glu-L-Lys-D-Ala-D-Ala)-diphospho-undecaprenol + UDP-N-acetyl-alpha-D-glucosamine <=> Undecaprenyl-diphospho-N-acetylmuramoyl-(N-acetylglucosamine)-L-alanyl-gamma-D-glutamyl-L-lysyl-D-alanyl-D-alanine + UDP (R05662, EC 2.4.1.227). Catalysed by UDP-N-acetylglucosamine--N-acetylmuramyl-(pentapeptide) pyrophosphoryl-undecaprenol N-acetylglucosamine transferase: A464_123.
  UDP-N-acetylmuramoyl-L-alanyl-D-glutamate => UDP-N-acetylmuramoyl-L-alanyl-gamma-D-glutamyl-meso-2,6-diaminopimelate. ATP + UDP-N-acetylmuramoyl-L-alanyl-D-glutamate + meso-2,6-Diaminoheptanedioate <=> ADP + Orthophosphate + UDP-N-acetylmuramoyl-L-alanyl-gamma-D-glutamyl-meso-2,6-diaminopimelate (R02788, EC 6.3.2.13). Catalysed by UDP-N-acetylmuramoyl-L-alanyl-D-glutamate--2,6-diaminopimelate ligase: A464_118.
  UDP-N-acetylmuramoyl-L-alanyl-gamma-D-glutamyl-meso-2,6-diaminopimelate + D-Alanyl-D-alanine => UDP-N-acetylmuramoyl-L-alanyl-D-glutamyl-6-carboxy-L-lysyl-D-alanyl-D-alanine. ATP + UDP-N-acetylmuramoyl-L-alanyl-gamma-D-glutamyl-meso-2,6-diaminopimelate + D-Alanyl-D-alanine <=> ADP + Orthophosphate + UDP-N-acetylmuramoyl-L-alanyl-D-glutamyl-6-carboxy-L-lysyl-D-alanyl-D-alanine (R04617, EC 6.3.2.10). Catalysed by UDP-N-acetylmuramoyl-tripeptide--D-alanyl-D-alanine ligase: A464_119.
  UDP-N-acetylmuramoyl-L-alanyl-D-glutamyl-6-carboxy-L-lysyl-D-alanyl-D-alanine + di-trans,poly-cis-Undecaprenyl phosphate => Undecaprenyl-diphospho-N-acetylmuramoyl-L-alanyl-D-glutamyl-meso-2,6-diaminopimeloyl-D-alanyl-D-alanine. UDP-N-acetylmuramoyl-L-alanyl-D-glutamyl-6-carboxy-L-lysyl-D-alanyl-D-alanine + di-trans,poly-cis-Undecaprenyl phosphate <=> UMP + Undecaprenyl-diphospho-N-acetylmuramoyl-L-alanyl-D-glutamyl-meso-2,6-diaminopimeloyl-D-alanyl-D-alanine (R05630, EC 2.7.8.13). Catalysed by phospho-N-acetylmuramoyl-pentapeptide-transferase: A464_120.
  Undecaprenyl-diphospho-N-acetylmuramoyl-L-alanyl-D-glutamyl-meso-2,6-diaminopimeloyl-D-alanyl-D-alanine => Undecaprenyl-diphospho-N-acetylmuramoyl-(N-acetylglucosamine)-L-alanyl-D-glutamyl-meso-2,6-diaminopimeloyl-D-alanyl-D-alanine. Undecaprenyl-diphospho-N-acetylmuramoyl-L-alanyl-D-glutamyl-meso-2,6-diaminopimeloyl-D-alanyl-D-alanine + UDP-N-acetyl-alpha-D-glucosamine <=> Undecaprenyl-diphospho-N-acetylmuramoyl-(N-acetylglucosamine)-L-alanyl-D-glutamyl-meso-2,6-diaminopimeloyl-D-alanyl-D-alanine + UDP (R05032, EC 2.4.1.227). Catalysed by UDP-N-acetylglucosamine--N-acetylmuramyl-(pentapeptide) pyrophosphoryl-undecaprenol N-acetylglucosamine transferase: A464_123.
  UDP-N-acetyl-3-(1-carboxyvinyl)-D-glucosamine => UDP-N-acetylmuramate. UDP-N-acetylmuramate + NADP+ <=> UDP-N-acetyl-3-(1-carboxyvinyl)-D-glucosamine + NADPH + H+ (R03192, EC 1.3.1.98). Catalysed by UDP-N-acetylmuramate dehydrogenase: A464_4159.
  D-Alanine <=> D-Alanyl-D-alanine. ATP + 2 D-Alanine <=> ADP + Orthophosphate + D-Alanyl-D-alanine (R01150, EC 6.3.2.4). Catalysed by D-alanine-D-alanine ligase: A464_125, A464_337.
  trans,trans-Farnesyl diphosphate => di-trans,poly-cis-Undecaprenyl diphosphate. trans,trans-Farnesyl diphosphate + 8 Isopentenyl diphosphate <=> di-trans,poly-cis-Undecaprenyl diphosphate + 8 Diphosphate (R06447, EC 2.5.1.31). Catalysed by undecaprenyl diphosphate synthase: A464_225.
  di-trans,poly-cis-Undecaprenyl diphosphate => di-trans,poly-cis-Undecaprenyl phosphate. di-trans,poly-cis-Undecaprenyl diphosphate + H2O <=> di-trans,poly-cis-Undecaprenyl phosphate + Orthophosphate (R05627, EC 3.6.1.27). Catalysed by undecaprenyl-diphosphatase: A464_3237; undecaprenyl-diphosphatase: A464_825.

Other genes on the map:
  A464_117: Cell division protein FtsI [Peptidoglycansynthetase] [K03587; EC 3.4.16.4]
  A464_1936: Cell division protein FtsI [Peptidoglycansynthetase] [K03587; EC 3.4.16.4]
  A464_122: Cell division protein FtsW [K03588; EC 2.4.99.28]
  A464_3413: Monofunctional biosynthetic peptidoglycan transglycosylase [K03814; EC 2.4.99.28]
  A464_197: Multimodular transpeptidase-transglycosylase [K05365; EC 2.4.99.28, 3.4.16.4]
  A464_3570: Multimodular transpeptidase-transglycosylase [K05366; EC 2.4.99.28, 3.4.16.4]
  A464_2642: Penicillin-insensitive transglycosylase & transpeptidase PBP-1C [K05367; EC 2.4.99.28]
  A464_2059: Penicillin-binding protein 2 (PBP-2) [K05515; EC 3.4.16.4]
  A464_616: Penicillin-binding protein 2 (PBP-2) [K05515; EC 3.4.16.4]
  A464_615: Rod shape-determining protein RodA [K05837; EC 2.4.99.28]
  A464_2186: D-alanyl-D-alanine carboxypeptidase [K07258; EC 3.4.16.4]
  A464_613: D-alanyl-D-alanine carboxypeptidase [K07258; EC 3.4.16.4]
  A464_823: D-alanyl-D-alanine carboxypeptidase [K07258; EC 3.4.16.4]
  A464_3381: D-alanyl-D-alanine carboxypeptidase [K07259; EC 3.4.16.4, 3.4.21.-]
  A464_2586: 6-aminohexanoate-dimer hydrolase [K21469; EC 3.4.16.4]
